One subsystem of 1308.1128 (emmamglass/ProbioticsAndWomensHealth), a genome-scale metabolic model of Streptococcus thermophilus: 43 reactions.
The model file names no subsystems; reactions are grouped by the subsystem or pathway that their identifiers have in BiGG, VMH, KEGG or MetaCyc, so a group may be only a fragment of its pathway.

1. Sulfite Reductase (methylmenaquinone)
   Sulfite [extracellular] + 3 methymenaquinol 7 [extracellular] <=> 3 methylmenaquinone 7 [cytosol] + 3 H2O [cytosol] + H2S [cytosol]

2. Tetrathionate Reductase
   Tetrathionate [extracellular] + methymenaquinol 7 [extracellular] <=> 2 H2S2O3 [cytosol] + methylmenaquinone 7 [cytosol]

3. Trithionate Reductase
   Menaquinol 8 [extracellular] + Trithionate [extracellular] <=> Menaquinone 8 [cytosol] + Sulfite [cytosol] + H2S2O3 [cytosol]

4. sulfate transport exchange via proton symport
   H+ [extracellular] + Sulfite [extracellular] <=> H+ [cytosol] + Sulfite [cytosol]

5. inosine transport via diffusion (extracellular to periplasm)
   Inosine [extracellular] <=> Inosine [cytosol]

6. Cotransport of L-leucine and H+
   2 H+ [extracellular] + 2 L-Leucine [extracellular] <=> 2 H+ [cytosol] + 2 L-Leucine [cytosol]

7. Rxnbwi-115367.Ce
   Co2+ [extracellular] + H2O [extracellular] + ATP [cytosol] <=> ADP [cytosol] + Phosphate [cytosol] + H+ [cytosol] + Co2+ [cytosol]

8. Cotransport of L-phenylalanine and H+
   2 L-Phenylalanine [extracellular] + 2 H+ [extracellular] <=> 2 L-Phenylalanine [cytosol] + 2 H+ [cytosol]

9. Light_rxn_1
   2 NADPH [cytosol] + O2 [cytosol] + 14 H+ [cytosol] => 2 H2O [extracellular] + 2 NADP [cytosol] + 12 H+ [extracellular]

10. L-proline transport via diffusion (extracellular to periplasm)
   L-Proline [extracellular] <=> L-Proline [cytosol]

11. Abc-Type Manganese Permease Complex, EC 3.6.3.35, 3.A.1.15.-, 7.2.2.c
   Mn2+ [extracellular] + H2O [extracellular] + ATP [cytosol] <=> Mn2+ [cytosol] + ADP [cytosol] + Phosphate [cytosol] + H+ [cytosol]

12. Biotin ABC transporter
   BIOT [extracellular] + H2O [extracellular] + ATP [cytosol] => ADP [cytosol] + Phosphate [cytosol] + H+ [cytosol] + BIOT [cytosol]

13. MAN6P transport in/out via proton symport
   D-mannose-6-phosphate [extracellular] + H+ [extracellular] <=> H+ [cytosol] + D-mannose-6-phosphate [cytosol]

14. Mannose-6-phosphate transport via phosphate antiport (periplasm)
   2 Phosphate [extracellular] + D-mannose-6-phosphate [extracellular] <=> 2 Phosphate [cytosol] + D-mannose-6-phosphate [cytosol]

15. Light_rxn_2
   3 Phosphate [extracellular] + 3 ADP [cytosol] + 14 H+ [extracellular] <=> 3 H2O [cytosol] + 3 ATP [cytosol] + 11 H+ [cytosol]

16. Riboflavin permease
   Riboflavin [extracellular] <=> Riboflavin [cytosol]

17. Monosaccharide-Transporting Atpase, EC 3.6.3.17
   Thyminose [extracellular] + H2O [extracellular] + ATP [cytosol] => ADP [cytosol] + Phosphate [cytosol] + H+ [cytosol] + Thyminose [cytosol]

18. magnesium transport in/out via permease (no H+), EC 1.A.35.-.-
   Mg [extracellular] <=> Mg [cytosol]

19. nitrite Reductase (Menaquinole-8, periplasm)
   Nitrite [extracellular] + H+ [extracellular] + 3 Menaquinol 8 [extracellular] => 2 H2O [cytosol] + NH3 [cytosol] + 3 Menaquinone 8 [cytosol]

20. Cotransport of L-methionine and H+
   2 L-Methionine [extracellular] + 2 H+ [extracellular] <=> 2 L-Methionine [cytosol] + 2 H+ [cytosol]

21. calcium (Ca+2) transport via diffusion (extracellular to periplasm)
   Ca2+ [extracellular] <=> Ca2+ [cytosol]

22. Trans-Rxnbwi-115362.Ce.Maizeexp.Val_Val
   L-Valine [extracellular] <=> L-Valine [cytosol]

23. Nicotinamide Transport
   Nicotinamide [extracellular] <=> Nicotinamide [cytosol]

24. Vitamin B6 Transport (Plasma Membrane)
   Pyridoxol [extracellular] <=> Pyridoxol [cytosol]

25. tryptophan uptake
   L-Tryptophan [extracellular] <=> L-Tryptophan [cytosol]

26. deoxyuridine transport via diffusion (extracellular to periplasm)
   Deoxyuridine [extracellular] <=> Deoxyuridine [cytosol]

27. Thiamine transport via diffusion (extracellular to periplasm)
   Thiamin [extracellular] <=> Thiamin [cytosol]

28. L-tyrosine transport via diffusion (extracellular to periplasm)
   L-Tyrosine [extracellular] <=> L-Tyrosine [cytosol]

29. Folate Transport (Plasma Membrane)
   Folate [extracellular] <=> Folate [cytosol]

30. Cotransport of L-histidine and H+
   2 H+ [extracellular] + 2 L-Histidine [extracellular] <=> 2 H+ [cytosol] + 2 L-Histidine [cytosol]

31. sulfate transport via sodium symport
   Sulfate [extracellular] + 2 Na+ [extracellular] <=> Sulfate [cytosol] + 2 Na+ [cytosol]

32. Chloride/Proton Antiport
   2 Cl- [extracellular] + H+ [extracellular] <=> H+ [cytosol] + 2 Cl- [cytosol]

33. Trans-Rxnbwi-115637.Ce.Maizeexp.Thr_Thr
   H+ [extracellular] + L-Threonine [extracellular] <=> H+ [cytosol] + L-Threonine [cytosol]

34. Cotransport of L-cysteine and H+
   2 H+ [extracellular] + 2 L-Cysteine [extracellular] <=> 2 H+ [cytosol] + 2 L-Cysteine [cytosol]

35. L-Lysine Transport Out Via Proton Antiport Reversible
   L-Lysine [extracellular] + H+ [extracellular] <=> L-Lysine [cytosol] + H+ [cytosol]

36. Trans-Rxnbwi-115637.Ce.Maizeexp.Ile_Ile
   H+ [extracellular] + L-Isoleucine [extracellular] <=> H+ [cytosol] + L-Isoleucine [cytosol]

37. Cotransport of L-alanine and H+
   2 L-Alanine [extracellular] + 2 H+ [extracellular] <=> 2 L-Alanine [cytosol] + 2 H+ [cytosol]

38. sodium independent glutamine/arginine exchange
   L-Arginine [extracellular] + L-Glutamine [extracellular] <=> L-Arginine [cytosol] + L-Glutamine [cytosol]

39. Cotransport of L-serine and H+
   2 L-Serine [extracellular] + 2 H+ [extracellular] <=> 2 L-Serine [cytosol] + 2 H+ [cytosol]

40. Cotransport of L-glycine and H+
   2 Glycine [extracellular] + 2 H+ [extracellular] <=> 2 Glycine [cytosol] + 2 H+ [cytosol]

41. aspartate-glutamate peroxisomal shuttle
   L-Glutamate [extracellular] + L-Aspartate [extracellular] <=> L-Glutamate [cytosol] + L-Aspartate [cytosol]

42. Trans-Rxnbwi-115362.Ce.Maizeexp.Asn_Asn
   L-Asparagine [extracellular] <=> L-Asparagine [cytosol]

43. glucose transport via diffusion (extracellular to periplasm)
   D-Glucose [extracellular] <=> D-Glucose [cytosol]

Subsystem: Transport